Reactions with no subsystem in Escherichia coli (genome 562.11479) (part 3 of 4)
Subsystem of BiGGr 562_11479, a genome-scale metabolic model of Escherichia coli (genome 562.11479). It holds 578 reactions and 255 genes.

- O-acetyl-rhamanosyl-N-acetylglucosamyl-undecaprenyl diphosphate + UDP-alpha-D-glucose(2-) => Glucosyl-O-acetyl-rhamanosyl-N-acetylglucosamyl-undecaprenyl diphosphate + hydron + UDP(3-) in the cytosol. Glucosyltransferase I (LPS O16 antigen biosynthesis), encoded by GAP.
- Glucosyl-O-acetyl-rhamanosyl-N-acetylglucosamyl-undecaprenyl diphosphate + UDP-alpha-D-galactofuranose(2-) => Galactofuranosyl-glucosyl-O-acetyl-rhamanosyl-N-acetylglucosamyl-undecaprenyl diphosphate + hydron + UDP(3-) in the cytosol. Galactofuranosyltransferase (LPS O16 antigen biosynthesis), encoded by GAP.
- Galactofuranosyl-glucosyl-O-acetyl-rhamanosyl-N-acetylglucosamyl-undecaprenyl diphosphate + UDP-alpha-D-glucose(2-) => hydron + O16 antigen undecaprenyl diphosphate + UDP(3-) in the cytosol. Glucosyltransferase II (LPS O16 antigen biosynthesis), no gene assigned.
- Poly-?-1,6-N-acetyl-D-glucosamine + UDP(3-) <=> UDP-N-acetyl-alpha-D-glucosamine(2-) in the cytosol. Poly-?-1,6-N-acetyl-D-glucosamine synthase, encoded by FHEAKKOM_00376 and FHEAKKOM_00375.
- H2O + Tetradecanoyl-phosphate (n-C14:0) => 2 hydron + phosphate + tetradecanoate in the cytosol. Acylphosphatase (C14:0), encoded by FHEAKKOM_00446.
- PE(0:0/14:0) + ATP(4-) + tetradecanoate => adenosine 5'-monophosphate(2-) + Phosphatidylethanolamine (ditetradecanoyl, n-C14:0) + diphosphate(3-) in the cytosol. 2-acyl-glycerophospho-ethanolamine acyltransferase (n-C14:0), encoded by FHEAKKOM_03402.
- 2-Acyl-sn-glycero-3-phosphoglycerol (n-C14:0) + ATP(4-) + tetradecanoate => adenosine 5'-monophosphate(2-) + Phosphatidylglycerol (ditetradecanoyl, n-C14:0) + diphosphate(3-) in the cytosol. 2-acyl-glycerophospho-glycerol acyltransferase (n-C14:0), encoded by FHEAKKOM_03402.
- 2-Acyl-sn-glycero-3-phosphoglycerol (n-C14:0) + Phosphatidylglycerol (ditetradecanoyl, n-C14:0) => Acyl phosphatidylglycerol (n-C14:0) + sn-glycero-3-phosphoglycerol(1-) in the cytosol. Lysophospholipase L2 (acyltransferase, 2-acyl-glycerophosphoglycerol, n-C14:0), encoded by FHEAKKOM_02204.
- PE(0:0/14:0) + Phosphatidylglycerol (ditetradecanoyl, n-C14:0) => Acyl phosphatidylglycerol (n-C14:0) + glycerophosphatidylethanolamine in the cytosol. Lysophospholipase L2 (acyltransferase, 2-acyl-glycerophosphoethanolamine, n-C14:0), encoded by FHEAKKOM_02204.
- L-cysteine zwitterion + SufSE sulfur acceptor complex => L-alanine + SufSE with bound sulfur in the cytosol. SUF Cysteine desulfuration, encoded by FHEAKKOM_04725 and FHEAKKOM_04726.
- FADH2(2-) + 2 Ferrichrome => FAD + 2 iron(2+) + 2 Ferrichrome minus Fe(III) + 2 hydron in the cytosol. Ferrichrome reductase, no gene assigned.
- 2 Aerobactin + FADH2(2-) => 2 aerobactinate(3-) + FAD + 2 iron(2+) + 2 hydron in the cytosol. Aerobactin reductase, no gene assigned.
- FADH2(2-) + 2 Generic ferrioxamine-Fe-III => FAD + 2 iron(2+) + 2 Ferroxamine minus Fe(3) + 2 hydron in the cytosol. Ferroxamine reductase, encoded by FHEAKKOM_01526.
- FADH2(2-) + 2 Fe(III)hydroxamate => FAD + 2 iron(2+) + 2 Fe(III)hydoxamate, unloaded + 2 hydron in the cytosol. Fe(III)hydroxamate reductase, no gene assigned.
- 2 Coprogen + FADH2(2-) => 2 Coprogen unloaded (no Fe(III)) + FAD + 2 iron(2+) + 2 hydron in the cytosol. Coprogen(Fe(III)) reductase, no gene assigned.
- FAD + palmitoyl-CoA(4-) <=> FADH2(2-) + (E)-hexadec-2-enoyl-CoA(4-) in the cytosol. Acyl-CoA dehydrogenase (hexadecanoyl-CoA), encoded by FHEAKKOM_01203.
- FAD + stearoyl-CoA(4-) <=> FADH2(2-) + trans-2-octadecenoyl-CoA(4-) in the cytosol. Acyl-CoA dehydrogenase (octadecanoyl-CoA), encoded by FHEAKKOM_01203.
- lauroyl-CoA(4-) + FAD <=> trans-dodec-2-enoyl-CoA(4-) + FADH2(2-) in the cytosol. Acyl-CoA dehydrogenase (dodecanoyl-CoA), encoded by FHEAKKOM_01203.
- FAD + octanoyl-CoA(4-) <=> FADH2(2-) + trans-oct-2-enoyl-CoA(4-) in the cytosol. Acyl-CoA dehydrogenase (octanoyl-CoA), encoded by FHEAKKOM_01203.
- FAD + hexanoyl-CoA(4-) <=> FADH2(2-) + trans-hex-2-enoyl-CoA(4-) in the cytosol. Acyl-CoA dehydrogenase (hexanoyl-CoA), encoded by FHEAKKOM_01203.
- decanoyl-CoA(4-) + FAD <=> trans-dec-2-enoyl-CoA(4-) + FADH2(2-) in the cytosol. Acyl-CoA dehydrogenase (decanoyl-CoA), encoded by FHEAKKOM_01203.
- FAD + myristoyl-CoA(4-) <=> FADH2(2-) + trans-tetradec-2-enoyl-CoA(4-) in the cytosol. Acyl-CoA dehydrogenase (tetradecanoyl-CoA), encoded by FHEAKKOM_01203.
- crotonoyl-CoA(4-) + FADH2(2-) => butyryl-CoA(4-) + FAD in the cytosol. Acyl-CoA dehydrogenase (butanoyl-CoA), encoded by FHEAKKOM_04709.
- butyryl-CoA(4-) + FAD => crotonoyl-CoA(4-) + FADH2(2-) in the cytosol. Acyl-CoA dehydrogenase (butanoyl-CoA), encoded by FHEAKKOM_01203.
- H2O + Octadecanoyl-phosphate (n-C18:0) => 2 hydron + octadecanoate + phosphate in the cytosol. Acylphosphatase (C18:0), encoded by FHEAKKOM_00446.
- 2-Acyl-sn-glycero-3-phosphoglycerol (n-C18:0) + ATP(4-) + octadecanoate => adenosine 5'-monophosphate(2-) + Phosphatidylglycerol (dioctadecanoyl, n-C18:0) + diphosphate(3-) in the cytosol. 2-acyl-glycerophospho-glycerol acyltransferase (n-C18:0), encoded by FHEAKKOM_03402.
- CDP-1,2-ditetradec-7-enoylglycerol + sn-glycerol 3-phosphate(2-) => cytidine 5'-monophosphate(2-) + hydron + Phosphatidylglycerophosphate (ditetradec-7-enoyl, n-C14:1) in the cytosol. Phosphatidylglycerol synthase (n-C14:1), encoded by FHEAKKOM_04493.
- H2O + Phosphatidylglycerophosphate (ditetradec-7-enoyl, n-C14:1) => Phosphatidylglycerol (ditetradec-7-enoyl, n-C14:1) + phosphate in the cytosol. Phosphatidylglycerol phosphate phosphatase (n-C14:1), encoded by FHEAKKOM_00989 or FHEAKKOM_00129.
- CDP-1,2-ditetradec-7-enoylglycerol + L-serine => cytidine 5'-monophosphate(2-) + hydron + Phosphatidylserine (ditetradec-7-enoyl, n-C14:1) in the cytosol. Phosphatidylserine syntase (n-C14:1), encoded by FHEAKKOM_03674.
- CDP-1,2-dioctadecanoylglycerol + L-serine => cytidine 5'-monophosphate(2-) + hydron + Phosphatidylserine (dioctadecanoyl, n-C18:0) in the cytosol. Phosphatidylserine syntase (n-C18:0), encoded by FHEAKKOM_03674.
- CDP-1,2-dioctadecanoylglycerol + H2O => cytidine 5'-monophosphate(2-) + 2 hydron + 1,2-dioctadecanoyl-sn-glycerol 3-phosphate in the cytosol. CDP-Diacylglycerol pyrophostatase (n-C18:0), encoded by FHEAKKOM_02109.
- H2O + 1,2-dioctadecanoyl-sn-glycerol 3-phosphate => 1,2-dioctadecanoyl-sn-glycerol + phosphate in the cytosol. Phosphatidate phosphatase (n-C18:0), encoded by FHEAKKOM_00129.
- 1,2-dioctadecanoyl-sn-glycerol + ATP(4-) => ADP(3-) + hydron + 1,2-dioctadecanoyl-sn-glycerol 3-phosphate in the cytosol. Diacylglycerol kinase (n-C18:0), encoded by FHEAKKOM_01972.
- CDP-1,2-ditetradecanoylglycerol + H2O => cytidine 5'-monophosphate(2-) + 2 hydron + 1,2-dimyrsitoylphosphatidate(2-) in the cytosol. CDP-Diacylglycerol pyrophostatase (n-C14:0), encoded by FHEAKKOM_02109.
- CDP-1,2-ditetradecanoylglycerol + sn-glycerol 3-phosphate(2-) => cytidine 5'-monophosphate(2-) + hydron + Phosphatidylglycerophosphate (ditetradecanoyl, n-C14:0) in the cytosol. Phosphatidylglycerol synthase (n-C14:0), encoded by FHEAKKOM_04493.
- H2O + Phosphatidylglycerophosphate (ditetradecanoyl, n-C14:0) => Phosphatidylglycerol (ditetradecanoyl, n-C14:0) + phosphate in the cytosol. Phosphatidylglycerol phosphate phosphatase (n-C14:0), encoded by FHEAKKOM_00989 or FHEAKKOM_00129.
- lipid X(2-) + UDP-2,3-bis(3-hydroxytetradecanoyl)glucosamine => hydron + 2,3,2',3'-tetrakis(3-hydroxytetradecanoyl)-alpha-D-glucosaminyl-1,6-beta-D-glucosamine 1-phosphate(2-) + UDP(3-) in the cytosol. Lipid A disaccaride synthase, encoded by FHEAKKOM_01254.
- (R)-3-Hydroxytetradecanoyl-[acyl-carrier protein] => H2O + Trans-Tetradec-2-enoyl-[acyl-carrier protein] in the cytosol. 3-hydroxyacyl-[acyl-carrier-protein] dehydratase (n-C14:0), encoded by FHEAKKOM_00460 or FHEAKKOM_01256.
- CDP-1,2-dioctadec-11-enoylglycerol + sn-glycerol 3-phosphate(2-) => cytidine 5'-monophosphate(2-) + hydron + Phosphatidylglycerophosphate (dioctadec-11-enoyl, n-C18:1) in the cytosol. Phosphatidylglycerol synthase (n-C18:1), encoded by FHEAKKOM_04493.
- H2O + Phosphatidylglycerophosphate (dioctadec-11-enoyl, n-C18:1) => Phosphatidylglycerol (dioctadec-11-enoyl, n-C18:1) + phosphate in the cytosol. Phosphatidylglycerol phosphate phosphatase (n-C18:1), encoded by FHEAKKOM_00129 or FHEAKKOM_00989.
- 2-Acyl-sn-glycero-3-phosphoglycerol (n-C18:1) + Phosphatidylglycerol (dioctadec-11-enoyl, n-C18:1) => Acyl phosphatidylglycerol (n-C18:1) + sn-glycero-3-phosphoglycerol(1-) in the cytosol. Lysophospholipase L2 (acyltransferase, 2-acyl-glycerophosphoglycerol, n-C18:1), encoded by FHEAKKOM_02204.
- 2-Acyl-sn-glycero-3-phosphoethanolamine (n-C18:1) + Phosphatidylglycerol (dioctadec-11-enoyl, n-C18:1) => Acyl phosphatidylglycerol (n-C18:1) + glycerophosphatidylethanolamine in the cytosol. Lysophospholipase L2 (acyltransferase, 2-acyl-glycerophosphoethanolamine, n-C18:1), encoded by FHEAKKOM_02204.
- 2 (S)-S-adenosyl-L-methionine + Phosphatidylglycerol (dioctadec-11-enoyl, n-C18:1) => 2 S-adenosyl-L-homocysteine zwitterion + Cyclopropane phosphatidylglycerol (dioctadec-11,12-cyclo-anoyl, n-C18:0 cyclo) + 2 hydron in the cytosol. Cyclopropane fatty acid synthase (Phosphatidylglycerol, n-C18:0), encoded by FHEAKKOM_04744.
- CDP-1,2-dioctadec-11-enoylglycerol + L-serine => cytidine 5'-monophosphate(2-) + hydron + Phosphatidylserine (dioctadec-11-enoyl, n-C18:1) in the cytosol. Phosphatidylserine syntase (n-C18:1), encoded by FHEAKKOM_03674.
- GDP(3-) + Glutaredoxin (reduced) => dGDP(3-) + Glutaredoxin (oxidized) + H2O in the cytosol. Ribonucleoside-diphosphate reductase (GDP) (glutaredoxin), encoded by (FHEAKKOM_00570 and FHEAKKOM_03572 and FHEAKKOM_03571) or (FHEAKKOM_03572 and FHEAKKOM_03571 and FHEAKKOM_00335) or (FHEAKKOM_03572 and FHEAKKOM_03571 and FHEAKKOM_04752) or (FHEAKKOM_03572 and FHEAKKOM_03571 and FHEAKKOM_02454).
- CDP-1,2-dihexadec-9-enoylglycerol + L-serine => cytidine 5'-monophosphate(2-) + hydron + Phosphatidylserine (dihexadec-9-enoyl, n-C16:1) in the cytosol. Phosphatidylserine syntase (n-C16:1), encoded by FHEAKKOM_03674.
- CDP-1,2-dihexadec-9-enoylglycerol + sn-glycerol 3-phosphate(2-) => cytidine 5'-monophosphate(2-) + hydron + Phosphatidylglycerophosphate (dihexadec-9-enoyl, n-C16:1) in the cytosol. Phosphatidylglycerol synthase (n-C16:1), encoded by FHEAKKOM_04493.
- H2O + Phosphatidylglycerophosphate (dihexadec-9-enoyl, n-C16:1) => Phosphatidylglycerol (dihexadec-9-enoyl, n-C16:1) + phosphate in the cytosol. Phosphatidylglycerol phosphate phosphatase (n-C16:1), encoded by FHEAKKOM_00989 or FHEAKKOM_00129.
- butane-1-sulfonate + FMNH2(2-) + dioxygen => butanal + FMN + H2O + hydron + sulfite in the cytosol. FMNH2-dependent monooxygenase (butanesulfonate), encoded by FHEAKKOM_00479.
- 2 Fe(III)hydroxamate + FMNH2(2-) => 2 iron(2+) + 2 Fe(III)hydoxamate, unloaded + FMN + 2 hydron in the cytosol. Fe(III)hydroxamate reductase, no gene assigned.
- FMNH2(2-) + dioxygen + sulfonatoacetate => FMN + glyoxylate + H2O + hydron + sulfite in the cytosol. FMNH2-dependent monooxygenase (sulfoacetate), encoded by FHEAKKOM_00479.
- 2 Ferrichrome + FMNH2(2-) => 2 iron(2+) + 2 Ferrichrome minus Fe(III) + FMN + 2 hydron in the cytosol. Ferrichrome reductase, no gene assigned.
- 2 Aerobactin + FMNH2(2-) => 2 aerobactinate(3-) + 2 iron(2+) + FMN + 2 hydron in the cytosol. Aerobactin reductase, no gene assigned.
- 2 Generic ferrioxamine-Fe-III + FMNH2(2-) => 2 iron(2+) + 2 Ferroxamine minus Fe(3) + FMN + 2 hydron in the cytosol. Ferroxamine reductase, encoded by FHEAKKOM_01526.
- 2 Fe-enterobactin + FMNH2(2-) => 2 enterobactin + 2 iron(2+) + FMN + 2 hydron in the cytosol. Fe-enterobactin reduction (Fe(III)-unloading), no gene assigned.
- FMNH2(2-) + methanesulfonate + dioxygen => formaldehyde + FMN + H2O + hydron + sulfite in the cytosol. FMNH2-dependent monooxygenase (methanesulfonate), encoded by FHEAKKOM_00479.
- 2 Coprogen + FMNH2(2-) => 2 Coprogen unloaded (no Fe(III)) + 2 iron(2+) + FMN + 2 hydron in the cytosol. Coprogen(Fe(III)) reductase, no gene assigned.
- Dihydroneopterin <=> 2-amino-6-(hydroxymethyl)-7,8-dihydropteridin-4-ol + (Z)-1,2-ethenediol in the cytosol. Dihydroneopterin aldolase reversible, encoded by FHEAKKOM_03000.
- CDP-1,2-didodecanoylglycerol + H2O => cytidine 5'-monophosphate(2-) + 2 hydron + 1,2-didodecanoyl-sn-glycerol 3-phosphate in the cytosol. CDP-Diacylglycerol pyrophostatase (n-C12:0), encoded by FHEAKKOM_02109.
- CDP-1,2-didodecanoylglycerol + L-serine => cytidine 5'-monophosphate(2-) + hydron + Phosphatidylserine (didodecanoyl, n-C12:0) in the cytosol. Phosphatidylserine syntase (n-C12:0), encoded by FHEAKKOM_03674.
- sn-glycerol 3-phosphate(2-) + Octadecanoyl-phosphate (n-C18:1) => 1-octadec-11-enoyl-sn-glycerol 3-phosphate + hydron + phosphate in the cytosol. Acyl-phosphate:glycerol-3-phosphate acyltransferase (C18:1), encoded by FHEAKKOM_02999.
- H2O + Octadecanoyl-phosphate (n-C18:1) => 2 hydron + oleate + phosphate in the cytosol. Acylphosphatase (C18:1), encoded by FHEAKKOM_00446.
- 2-Acyl-sn-glycero-3-phosphoglycerol (n-C18:1) + ATP(4-) + oleate => adenosine 5'-monophosphate(2-) + Phosphatidylglycerol (dioctadec-11-enoyl, n-C18:1) + diphosphate(3-) in the cytosol. 2-acyl-glycerophospho-glycerol acyltransferase (n-C18:1), encoded by FHEAKKOM_03402.
- 2-Acyl-sn-glycero-3-phosphoethanolamine (n-C18:1) + ATP(4-) + oleate => adenosine 5'-monophosphate(2-) + Phosphatidylethanolamine (dioctadec-11-enoyl, n-C18:1) + diphosphate(3-) in the cytosol. 2-acyl-glycerophospho-ethanolamine acyltransferase (n-C18:1), encoded by FHEAKKOM_03402.
- L-methionine (S)-S-oxide + Reduced thioredoxin => H2O + L-methionine + Oxidized thioredoxin in the cytosol. L-methionine-S-oxide reductase, encoded by (FHEAKKOM_03677 and FHEAKKOM_01731) or (FHEAKKOM_02252 and FHEAKKOM_01731) or (FHEAKKOM_02516 and FHEAKKOM_03677) or (FHEAKKOM_02516 and FHEAKKOM_02252).
- L-methionine (R)-S-oxide + Reduced thioredoxin => H2O + L-methionine + Oxidized thioredoxin in the cytosol. L-methionine-R-sulfoxide reductase, encoded by (FHEAKKOM_03677 and FHEAKKOM_04632) or (FHEAKKOM_02252 and FHEAKKOM_04632) or (FHEAKKOM_04576 and FHEAKKOM_02252) or (FHEAKKOM_04576 and FHEAKKOM_03677).
- GDP(3-) + Reduced thioredoxin => dGDP(3-) + H2O + Oxidized thioredoxin in the cytosol. Ribonucleoside-diphosphate reductase (GDP), encoded by (FHEAKKOM_02252 and FHEAKKOM_03997 and FHEAKKOM_03996) or (FHEAKKOM_03677 and FHEAKKOM_03997 and FHEAKKOM_03996).
- hydrogen peroxide + Reduced thioredoxin => 2 H2O + Oxidized thioredoxin in the cytosol. Hydrogen peroxide reductase (thioredoxin), encoded by (FHEAKKOM_02252 and FHEAKKOM_03786) or FHEAKKOM_04693 or (FHEAKKOM_03677 and FHEAKKOM_03786).
- Fused thiol:disulfide interchange protein (oxidized) + Reduced thioredoxin => Fused thiol:disulfide interchange protein (reduced) + Oxidized thioredoxin in the cytosol. DsbD reductase, encoded by (FHEAKKOM_03677 and FHEAKKOM_01817) or (FHEAKKOM_02252 and FHEAKKOM_01817).
- 2-trans,6-trans-farnesyl diphosphate(3-) + H2O + ferroheme b(2-) => ferroheme o(2-) + diphosphate(3-) in the cytosol. Heme O synthase, encoded by FHEAKKOM_00975.
- chorismate(2-) => isochorismate(2-) in the cytosol. isochorismate synthase, encoded by FHEAKKOM_00832.
- 7,8-dihydroneopterin 3'-phosphate(2-) + H2O => Dihydroneopterin + phosphate in the cytosol. Dihydroneopterin monophosphate dephosphorylase, no gene assigned.
- Dihydroneopterin <=> 7,8-dihydromonapterin in the cytosol. Dihydroneopterin epimerase, encoded by FHEAKKOM_03000.
- hydrogen cyanide + Thiosulfate => hydron + sulfite + thiocyanate in the cytosol. Cyanide sulfurtransferase, encoded by FHEAKKOM_02657 or FHEAKKOM_03579 or FHEAKKOM_03739.
- GDP-alpha-D-mannose(2-) => Ecoli_panGEMs__gdpofuc_DUP1 + H2O in the cytosol. GDP-D-mannose dehydratase, encoded by FHEAKKOM_04213.
- Ecoli_panGEMs__gdpofuc_DUP1 => GDP-4-dehydro-6-deoxy-alpha-D-mannose(2-) in the cytosol. GDP-4-dehydro-6-deoxy-D-mannose epimerase, encoded by FHEAKKOM_04214.
- L-glutamine + H2O => L-glutamate(1-) + ammonium in the cytosol. glutaminase, encoded by FHEAKKOM_00916 or FHEAKKOM_04883.
- dTDP-4-dehydro-6-deoxy-alpha-D-glucose(2-) + L-glutamate(1-) => 2-oxoglutarate(2-) + DTDP-4-amino-4,6-dideoxy-D-galactose in the cytosol. DTDP-4-amino-4,6-dideoxy-D-glucose transaminase, encoded by FHEAKKOM_02242.
- L-ascorbate-6-phosphate + H2O => 3-dehydro-L-gulonate 6-phosphate + hydron in the cytosol. L-ascorbate 6-phosphate lactonase, encoded by FHEAKKOM_01759.
- H2O + hydrogenphosphite => dihydrogen + phosphate in the periplasm. Phosphonate hydrogenase (periplasm), encoded by FHEAKKOM_01023.
- hydrogen cyanide + Thiosulfate => hydron + sulfite + thiocyanate in the periplasm. Cyanide sulfurtransferase (periplasmic), encoded by FHEAKKOM_00098.
- 2 hydron + 2 superoxide => hydrogen peroxide + dioxygen in the periplasm. superoxide dismutase (EC 1.15.1.1), encoded by FHEAKKOM_04760.
- Core oligosaccharide lipid A + hydron + hexadecanoate => H2O + Hepta-acylated core oligosaccharide lipid A (E. coli) in the extracellular space. Core oligosaccharide lipid A:hexadecanoate transferase (n-C16:0) (extracellular membrane), encoded by FHEAKKOM_00801.
- hydron + hexadecanoate + (Kdo)2-lipid A(6-) (E. coli) => H2O + Hepta-acylated KDO(2)-lipid (A) in the extracellular space. Lipid A:hexadecanoate transferase (n-C16:0) (extracellular membrane), encoded by FHEAKKOM_00801.
- 2 alpha-D-FucNAc4-(1->4)-beta-D-ManNAcA-(1->4)-D-GlcNAc-undecaprenyl diphosphate(3-) => (enterobacterial common antigen)x2 undecaprenyl-diphosphate + hydron + ditrans,polycis-undecaprenyl diphosphate(3-) in the periplasm. Enterobacterial common antigen polymerase (periplasm), encoded by FHEAKKOM_02248 and FHEAKKOM_02238.
- (enterobacterial common antigen)x2 undecaprenyl-diphosphate + alpha-D-FucNAc4-(1->4)-beta-D-ManNAcA-(1->4)-D-GlcNAc-undecaprenyl diphosphate(3-) => (enterobacterial common antigen)x3 undecaprenyl-diphosphate + hydron + ditrans,polycis-undecaprenyl diphosphate(3-) in the periplasm. Enterobacterial common antigen polymerase (periplasm), encoded by FHEAKKOM_02248 and FHEAKKOM_02238.
- (enterobacterial common antigen)x3 undecaprenyl-diphosphate + alpha-D-FucNAc4-(1->4)-beta-D-ManNAcA-(1->4)-D-GlcNAc-undecaprenyl diphosphate(3-) => (enterobacterial common antigen)x4 undecaprenyl-diphosphate + hydron + ditrans,polycis-undecaprenyl diphosphate(3-) in the periplasm. Enterobacterial common antigen polymerase (periplasm), encoded by FHEAKKOM_02248 and FHEAKKOM_02238.
- Core oligosaccharide lipid A + (enterobacterial common antigen)x4 undecaprenyl-diphosphate => (enterobacterial common antigen)x4 core oligosaccharide lipid A + hydron + ditrans,polycis-undecaprenyl diphosphate(3-) in the periplasm. Enterobacterial common antigen (x4) O-antigen ligase (periplasm), encoded by GAP.
- Core oligosaccharide lipid A + ditrans,polycis-undecaprenyl diphosphate(3-) => Core oligosaccharide lipid A diphosphate + ditrans,polycis-undecaprenyl phosphate(2-) in the periplasm. Lipid A core kinase (periplasm), encoded by FHEAKKOM_04052.
- 2 Fe(III)hydroxamate + 1,5-dihydroriboflavin => 2 iron(2+) + 2 Fe(III)hydoxamate, unloaded + 2 hydron + riboflavin in the cytosol. Fe(III)hydroxamate reductase, no gene assigned.
- 2 Fe-enterobactin + 1,5-dihydroriboflavin => 2 enterobactin + 2 iron(2+) + 2 hydron + riboflavin in the cytosol. Fe-enterobactin reduction (Fe(III)-unloading), no gene assigned.
- Core oligosaccharide lipid A + Undecaprenyl phosphate-4-amino-4-deoxy-L-arabinose => 4-Amino-4-deoxy-L-arabinose modified core oligosaccharide lipid A + ditrans,polycis-undecaprenyl phosphate(2-) in the periplasm. 4-amino-4-deoxy-L-arabinotransferase (LPS lipid A modification, periplasmic face of membrane)), encoded by FHEAKKOM_03978.
- N-Acetyl-D-glucosamine(anhydrous)N-Acetylmuramyl-tetrapeptide + H2O => L-alanine-D-glutamate-meso-2,6-diaminoheptanedioate-D-alanine + N-Acetyl-D-glucosamine(anhydrous)N-Acetylmuramic acid in the cytosol. N-Acetyl-D-glucosamine(anhydrous)N-Acetylmuramyl-tetrapeptide amidase, encoded by FHEAKKOM_01326.
- L-alanine-D-glutamate-meso-2,6-diaminoheptanedioate-D-alanine + H2O => L-alanine-D-glutamate-meso-2,6-diaminoheptanedioate + D-alanine in the cytosol. Tetrapeptide L,D-carboxypeptidase, encoded by FHEAKKOM_00224.
- L-alanine-D-glutamate-meso-2,6-diaminoheptanedioate + H2O => meso-2,6-diaminopimelic acid dizwitterion + L-alanyl-D-glutamate(1-) in the cytosol. L-alanyl-gamma-D-glutamyl-meso-diaminopimelate hydrolase, encoded by FHEAKKOM_00080.
- L-alanine-D-glutamate-meso-2,6-diaminoheptanedioate + ATP(4-) + UDP-N-acetyl-alpha-D-muramate(3-) => ADP(3-) + hydron + phosphate + UDP-N-acetyl-alpha-D-muramoyl-L-alanyl-D-gamma-glutamyl-meso-2,6-diaminoheptanedioate(4-) in the cytosol. UDP-N-acetylmuramate:L-alanyl-gamma-D-glutamyl-meso-diaminopimelate ligase, encoded by FHEAKKOM_01719.
- D-alanine + FAD + H2O => FADH2(2-) + ammonium + pyruvate in the cytosol. D-Amino acid dehydrogenase, encoded by FHEAKKOM_00228.
- L-alanine-D-glutamate-meso-2,6-diaminoheptanedioate-D-alanine + ATP(4-) + UDP-N-acetyl-alpha-D-muramate(3-) => ADP(3-) + hydron + phosphate + UDP-N-acetylmuramoyl-L-alanyl-D-gamma-glutamyl-meso-2,6-diaminopimelate-D-alanine in the cytosol. UDP-N-acetylmuramate:L-alanyl-gamma-D-glutamyl-meso-diaminopimelate-D-alanine ligase, encoded by FHEAKKOM_01719.
- H2O + UDP-N-acetylmuramoyl-L-alanyl-D-gamma-glutamyl-meso-2,6-diaminopimelate-D-alanine => D-alanine + UDP-N-acetyl-alpha-D-muramoyl-L-alanyl-D-gamma-glutamyl-meso-2,6-diaminoheptanedioate(4-) in the cytosol. UDP-N-acetylmuramoyl-L-alanyl-D-gamma-glutamyl-meso-2,6-diaminopimelate-D-alanine L,D-carboxypeptidase, encoded by FHEAKKOM_00224.
- N-Acetyl-D-glucosamine(anhydrous)N-Acetylmuramic acid + H2O => N-acetyl-D-glucosamine + 1,6-anhydro-N-acetyl-beta-muramate in the cytosol. N-Acetyl-D-glucosamine(anhydrous)N-Acetylmuramyl beta -1,4-N-acetylglucosaminidase, encoded by FHEAKKOM_00293.
- 2,3-diaminopropionate + H2O => 2 ammonium + pyruvate in the cytosol. 2,3-diaminopropionate amonnia lyase, encoded by FHEAKKOM_03352.
- 2 Aerobactin + 1,5-dihydroriboflavin => 2 aerobactinate(3-) + 2 iron(2+) + 2 hydron + riboflavin in the cytosol. Aerobactin reductase, no gene assigned.
- 2 Generic ferrioxamine-Fe-III + 1,5-dihydroriboflavin => 2 iron(2+) + 2 Ferroxamine minus Fe(3) + 2 hydron + riboflavin in the cytosol. Ferroxamine reductase, encoded by FHEAKKOM_01526.
- 2 Ferrichrome + 1,5-dihydroriboflavin => 2 iron(2+) + 2 Ferrichrome minus Fe(III) + 2 hydron + riboflavin in the cytosol. Ferrichrome reductase, no gene assigned.
- 2 Coprogen + 1,5-dihydroriboflavin => 2 Coprogen unloaded (no Fe(III)) + 2 iron(2+) + 2 hydron + riboflavin in the cytosol. Coprogen(Fe(III)) reductase, no gene assigned.
- 1,4-alpha-D-glucan => Maltohexaose in the cytosol. Alpha-amylase, encoded by FHEAKKOM_04478.
- 1,4-alpha-D-glucan => Maltohexaose in the periplasm. Alpha-amylase (periplasm), encoded by FHEAKKOM_02495.
- N-Acetyl-D-glucosamine(anhydrous)N-Acetylmuramyl-tetrapeptide + H2O => D-alanine + N-Acetyl-D-glucosamine(anhydrous)N-Acetylmuramyl-tripeptide in the cytosol. N-Acetyl-D-glucosamine(anhydrous)N-Acetylmuramyl-tetrapeptide L,D-carboxypeptidase, encoded by FHEAKKOM_00224.
- N-Acetyl-D-glucosamine(anhydrous)N-Acetylmuramyl-tripeptide + H2O => L-alanine-D-glutamate-meso-2,6-diaminoheptanedioate + N-Acetyl-D-glucosamine(anhydrous)N-Acetylmuramic acid in the cytosol. N-Acetyl-D-glucosamine(anhydrous)N-Acetylmuramyl-tripeptide amidase, encoded by FHEAKKOM_01326.
- N-Acetyl-D-glucosamine(anhydrous)N-Acetylmuramyl-tripeptide + H2O => N-acetyl-D-glucosamine + 1,6-anhydrous-N-Acetylmuramyl-tripeptide in the cytosol. N-Acetyl-D-glucosamine(anhydrous)N-Acetylmuramyl-tripeptide beta -1,4-N-acetylglucosaminidase, encoded by FHEAKKOM_00293.
- 1,6-anhydrous-N-Acetylmuramyl-tripeptide + H2O => L-alanine-D-glutamate-meso-2,6-diaminoheptanedioate + 1,6-anhydro-N-acetyl-beta-muramate in the cytosol. Anhydrous-N-Acetylmuramyl-tripeptide amidase, encoded by FHEAKKOM_01326.
- ATP(4-) + H2O + selanide => adenosine 5'-monophosphate(2-) + phosphate + Selenophosphate in the cytosol. Selenophosphate synthase, encoded by FHEAKKOM_04638.
- Ecoli_panGEMs__C16638 + H2O + Selenophosphate => 2 phosphate + Ecoli_panGEMs__sectrna in the cytosol. selenophosphate:O-phospho-L-seryl-tRNASec selenium transferase, encoded by FHEAKKOM_02474.
- ditrans,polycis-undecaprenyl phosphate(2-) + UDP-4-deoxy-4-formamido-beta-L-arabinopyranose(2-) => Undecaprenyl phosphate-4-amino-4-formyl-L-arabinose + UDP(3-) in the cytosol. Undecaprenyl phosphate-L-Ara4FN transferase, encoded by FHEAKKOM_03981.
- H2O + Undecaprenyl phosphate-4-amino-4-formyl-L-arabinose => formate + Undecaprenyl phosphate-4-amino-4-deoxy-L-arabinose in the cytosol. Undecaprenyl phosphate-L-Ara4FN formylase, encoded by FHEAKKOM_03979.
- ADP-L-glycero-beta-D-manno-heptose(2-) + heptosyl-(KDO)2-lipid A(6-) => ADP(3-) + hydron + Heptosyl-heptosyl-kdo2-lipidA in the cytosol. Heptosyltransferase II (LPS core synthesis), encoded by FHEAKKOM_02444.
- ATP(4-) + Heptosyl-heptosyl-kdo2-lipidA => ADP(3-) + hydron + Phospho-heptosyl-heptosyl-kdo2-lipidA in the cytosol. LPS heptose kinase I (LPS core synthesis), encoded by FHEAKKOM_02437.
- ADP-L-glycero-beta-D-manno-heptose(2-) + Phospho-heptosyl-heptosyl-kdo2-lipidA => ADP(3-) + hydron + Heptosyl-phospho-heptosyl-heptosyl-kdo2-lipidA in the cytosol. Heptosyltransferase III (LPS core synthesis), encoded by FHEAKKOM_02435.
- ATP(4-) + Heptosyl-phospho-heptosyl-heptosyl-kdo2-lipidA => ADP(3-) + hydron + Phospho-heptosyl-phospho-heptosyl-heptosyl-kdo2-lipidA in the cytosol. LPS heptose kinase II (LPS core synthesis), encoded by GAP.
- CMP-3-deoxy-beta-D-manno-octulosonate(2-) + Phospho-heptosyl-phospho-heptosyl-heptosyl-kdo2-lipidA => cytidine 5'-monophosphate(2-) + hydron + Kdo-phospho-heptosyl-phospho-heptosyl-heptosyl-kdo2-lipidA in the cytosol. 3-deoxy-D-manno-octulosonic acid transferase III (LPS core biosynthesis), encoded by GAP.
- dTDP-6-deoxy-beta-L-mannose(2-) + Kdo-phospho-heptosyl-phospho-heptosyl-heptosyl-kdo2-lipidA => dTDP(3-) + hydron + Inner core oligosaccharide lipid A (E coli) in the cytosol. Rhamnosyltransferase I (LPS core biosynthesis), encoded by GAP.
- Inner core oligosaccharide lipid A (E coli) + UDP-alpha-D-glucose(2-) => Glucosyl-inner core oligosaccharide lipid A + hydron + UDP(3-) in the cytosol. Glucosyltransferase I (LPS core synthesis), encoded by FHEAKKOM_02436.
- Glucosyl-inner core oligosaccharide lipid A + UDP-alpha-D-glucose(2-) => Galactosyl-glucosyl-inner core oligosaccharide lipid A + hydron + UDP(3-) in the cytosol. Galactosyltransferase I (LPS core synthesis), encoded by GAP.
- Galactosyl-glucosyl-inner core oligosaccharide lipid A + UDP-alpha-D-glucose(2-) => Glucosyl-galactosyl-glucosyl-inner core oligosaccharide lipid A + hydron + UDP(3-) in the cytosol. Glucosyltransferase II (LPS core synthesis), encoded by GAP.
- Glucosyl-galactosyl-glucosyl-inner core oligosaccharide lipid A + UDP-alpha-D-glucose(2-) => Glucosyl-glucosyl-galactosyl-glucosyl-inner core oligosaccharide lipid A + hydron + UDP(3-) in the cytosol. Glucosyltransferase III (LPS core synthesis), encoded by GAP.
- ADP-L-glycero-beta-D-manno-heptose(2-) + Glucosyl-glucosyl-galactosyl-glucosyl-inner core oligosaccharide lipid A => ADP(3-) + Core oligosaccharide lipid A + hydron in the cytosol. Heptosyltransferase IV (LPS core synthesis), encoded by GAP.
- ATP(4-) + H2O => ADP(3-) + hydron + phosphate in the cytosol. ATP maintenance requirement, encoded by FHEAKKOM_00774 or FHEAKKOM_01790.
- ATP(4-) + 2-formamido-N(1)-(5-O-phosphonato-beta-D-ribosyl)acetamidine => ADP(3-) + 5-amino-1-(5-phospho-D-ribosyl)imidazole + 2 hydron + phosphate in the cytosol. Phosphoribosylaminoimidazole synthase, encoded by FHEAKKOM_03763.
- 5-amino-1-(5-phospho-D-ribosyl)imidazole + ATP(4-) + hydrogencarbonate => 5-carboxylatoamino-1-(5-O-phosphonato-D-ribosyl)imidazole(3-) + ADP(3-) + hydron + phosphate in the cytosol. Phosphoribosylaminoimidazole carboxylase, encoded by FHEAKKOM_00880.
- H2O + Phosphatidylethanolamine (ditetradecanoyl, n-C14:0) => PE(0:0/14:0) + hydron + tetradecanoate in the periplasm. Phospholipase A1 (phosphatidylethanolamine, n-C14:0) (periplasm), encoded by FHEAKKOM_02208.
- H2O + Phosphatidylethanolamine (dihexadec-9enoyl, n-C16:1) => 2-Acyl-sn-glycero-3-phosphoethanolamine (n-C16:1) + hydron + palmitoleate in the periplasm. Phospholipase A1 (phosphatidylethanolamine, n-C16:1) (periplasm), encoded by FHEAKKOM_02208.
- 2-Acyl-sn-glycero-3-phosphoglycerol (n-C16:1) + H2O => sn-glycero-3-phosphoglycerol(1-) + hydron + palmitoleate in the cytosol. Lysophospholipase L2 (2-acylglycerophosphoglycerol, n-C16:1), encoded by FHEAKKOM_02204.
- 2-Acyl-sn-glycero-3-phosphoglycerol (n-C18:1) + H2O => sn-glycero-3-phosphoglycerol(1-) + hydron + oleate in the cytosol. Lysophospholipase L2 (2-acylglycerophosphoglycerol, n-C18:1), encoded by FHEAKKOM_02204.
- 2-Acyl-sn-glycero-3-phosphoethanolamine (n-C14:1) + H2O => glycerophosphatidylethanolamine + hydron + myristoleate in the cytosol. Lysophospholipase L2 (2-acylglycerophosphoethanolamine, n-C14:1), encoded by FHEAKKOM_02204.
- 2-Acyl-sn-glycero-3-phosphoethanolamine (n-C16:1) + H2O => glycerophosphatidylethanolamine + hydron + palmitoleate in the cytosol. Lysophospholipase L2 (2-acylglycerophosphoethanolamine, n-C16:1), encoded by FHEAKKOM_02204.
- 2-Acyl-sn-glycero-3-phosphoethanolamine (n-C18:1) + H2O => glycerophosphatidylethanolamine + hydron + oleate in the cytosol. Lysophospholipase L2 (2-acylglycerophosphoethanolamine, n-C18:1), encoded by FHEAKKOM_02204.
- 2-Acyl-sn-glycero-3-phosphoglycerol (n-C18:0) + H2O => sn-glycero-3-phosphoglycerol(1-) + hydron + octadecanoate in the cytosol. Lysophospholipase L2 (2-acylglycerophosphoglycerol, n-C18:0), encoded by FHEAKKOM_02204.
- 2-Acyl-sn-glycero-3-phosphoglycerol (n-C14:1) + H2O => sn-glycero-3-phosphoglycerol(1-) + hydron + myristoleate in the cytosol. Lysophospholipase L2 (2-acylglycerophosphoglycerol, n-C14:1), encoded by FHEAKKOM_02204.
- H2O + Phosphatidylethanolamine (didodecanoyl, n-C12:0) => 2-Acyl-sn-glycero-3-phosphoethanolamine (n-C12:0) + dodecanoate + hydron in the periplasm. Phospholipase A1 (phosphatidylethanolamine, n-C12:0) (periplasm), encoded by FHEAKKOM_02208.
- Applipoprotein + 1,2-dihexadecanoyl-sn-glycero-3-phosphoethanolamine zwitterion => 2-hexadecanoyl-sn-glycero-3-phosphoethanolamine zwitterion + Lipoprotein in the periplasm. Apolipoprotein N-acyltransferase (phosphatidylethanolamine, periplasm), encoded by FHEAKKOM_04728 and FHEAKKOM_00767.
- H2O + Phosphatidylethanolamine (dioctadec-11-enoyl, n-C18:1) => 2-Acyl-sn-glycero-3-phosphoethanolamine (n-C18:1) + hydron + oleate in the periplasm. Phospholipase A1 (phosphatidylethanolamine, n-C18:1) (periplasm), encoded by FHEAKKOM_02208.
- H2O + Phosphatidylglycerophosphate (ditetradecanoyl, n-C14:0) => Phosphatidylglycerol (ditetradecanoyl, n-C14:0) + phosphate in the periplasm. Phosphatidylglycerol phosphate phosphatase (periplasm, n-C14:0), encoded by FHEAKKOM_00989 or FHEAKKOM_00129.
- H2O + Phosphatidylglycerol (ditetradecanoyl, n-C14:0) => 2-Acyl-sn-glycero-3-phosphoglycerol (n-C14:0) + hydron + tetradecanoate in the periplasm. Phospholipase A1 (phosphatidylglycerol, n-C14:0) (periplasm), encoded by FHEAKKOM_02208.
- H2O + Phosphatidylglycerol (ditetradecanoyl, n-C14:0) => 1-tetradecanoyl-sn-glycero-3-phospho-(1'-sn-glycerol)(1-) + hydron + tetradecanoate in the periplasm. Phospholipase A2 (phosphatidylglycerol, n-C14:0) (periplasm), encoded by FHEAKKOM_02208.
- 2 Phosphatidylglycerol (ditetradecanoyl, n-C14:0) <=> Cardiolipin (tetratetradecanoyl, n-C14:0) + glycerol in the periplasm. Cardiolipin synthase (periplasmic, n-C14:0), encoded by FHEAKKOM_00160 or FHEAKKOM_00635.
- Cardiolipin (tetratetradecanoyl, n-C14:0) + H2O => hydron + 1,2-dimyrsitoylphosphatidate(2-) + Phosphatidylglycerol (ditetradecanoyl, n-C14:0) in the periplasm. Cardiolipin hydrolase (periplasm, n-C14:0), no gene assigned.
- H2O + 1,2-dimyrsitoylphosphatidate(2-) => 1-tetradecanoyl-sn-glycerol 3-phosphate + hydron + tetradecanoate in the periplasm. Phospholipase A2 (phosphatidate, n-C14:0) (periplasm), encoded by FHEAKKOM_02208.
- 1-tetradecanoyl-sn-glycerol 3-phosphate + H2O => sn-glycerol 3-phosphate(2-) + hydron + tetradecanoate in the periplasm. Lysophospholipase L1 (2-acylglycerophosphotidate, n-C14:0) (periplasm), encoded by FHEAKKOM_00907.
- H2O + 1,2-dimyrsitoylphosphatidate(2-) => 2-tetradecanoyl-sn-glycerol 3-phosphate + tetradecanoate in the periplasm. Phospholipase A1 (phosphatidate, n-C14:0) (periplasm), encoded by FHEAKKOM_02208.
- 2 Phosphatidylglycerol (dioctadecanoyl, n-C18:0) <=> Cardiolipin (tetraoctadecanoyl, n-C18:0) + glycerol in the periplasm. Cardiolipin synthase (periplasmic, n-C18:0), encoded by FHEAKKOM_00160 or FHEAKKOM_00635.
- Cardiolipin (tetraoctadecanoyl, n-C18:0) + H2O => hydron + 1,2-dioctadecanoyl-sn-glycerol 3-phosphate + Phosphatidylglycerol (dioctadecanoyl, n-C18:0) in the periplasm. Cardiolipin hydrolase (periplasm, n-C18:0), no gene assigned.
- H2O + 1,2-dioctadecanoyl-sn-glycerol 3-phosphate => 1,2-dioctadecanoyl-sn-glycerol + phosphate in the periplasm. Phosphatidate phosphatase (periplasmic, n-C18:0), encoded by FHEAKKOM_00129.
- H2O + 1,2-dioctadecanoyl-sn-glycerol 3-phosphate => 1-stearoyl-sn-glycero-3-phosphate(2-) + hydron + octadecanoate in the periplasm. Phospholipase A2 (phosphatidate, n-C18:0) (periplasm), encoded by FHEAKKOM_02208.
- H2O + 1,2-dioctadecanoyl-sn-glycerol 3-phosphate => 2-octadecanoyl-sn-glycerol 3-phosphate + octadecanoate in the periplasm. Phospholipase A1 (phosphatidate, n-C18:0) (periplasm), encoded by FHEAKKOM_02208.
- H2O + Phosphatidylglycerol (dioctadecanoyl, n-C18:0) => 2-Acyl-sn-glycero-3-phosphoglycerol (n-C18:0) + hydron + octadecanoate in the periplasm. Phospholipase A1 (phosphatidylglycerol, n-C18:0) (periplasm), encoded by FHEAKKOM_02208.
- H2O + Phosphatidylglycerol (dioctadecanoyl, n-C18:0) => 1-octadecanoyl-sn-glycero-3-phospho-(1'-sn-glycerol)(1-) + hydron + octadecanoate in the periplasm. Phospholipase A2 (phosphatidylglycerol, n-C18:0) (periplasm), encoded by FHEAKKOM_02208.
- 2 Phosphatidylglycerol (dioctadec-11-enoyl, n-C18:1) <=> Cardiolipin (tetraoctadec-11-enoyl, n-C18:1) + glycerol in the periplasm. Cardiolipin synthase (periplasmic, n-C18:1), encoded by FHEAKKOM_00160 or FHEAKKOM_00635.
- Cardiolipin (tetraoctadec-11-enoyl, n-C18:1) + H2O => hydron + 1,2-dioctadec-11-enoyl-sn-glycerol 3-phosphate + Phosphatidylglycerol (dioctadec-11-enoyl, n-C18:1) in the periplasm. Cardiolipin hydrolase (periplasm, n-C18:1), no gene assigned.
- H2O + 1,2-dioctadec-11-enoyl-sn-glycerol 3-phosphate => 2-octadec-11-enoyl-sn-glycerol 3-phosphate + oleate in the periplasm. Phospholipase A1 (phosphatidate, n-C18:1) (periplasm), encoded by FHEAKKOM_02208.
- H2O + 1,2-dioctadec-11-enoyl-sn-glycerol 3-phosphate => 1-octadec-11-enoyl-sn-glycerol 3-phosphate + hydron + oleate in the periplasm. Phospholipase A2 (phosphatidate, n-C18:1) (periplasm), encoded by FHEAKKOM_02208.